A KEGG organism pathway
Organism: Helicobacter pylori PeCan4 (Prokaryotes > Bacteria > Campylobacterota > Helicobacter)
Projected from a reference pathway through KEGG orthologs, so not all of it need apply to this organism.

Reaction sequence 1 (genes listed for only part of it):
Step 1: Pyruvate => (S)-2-Acetolactate. Reaction R00226. No gene is listed for this step.
Step 2: (S)-2-Acetolactate <=> 3-Hydroxy-3-methyl-2-oxobutanoic acid (R05071, EC 1.1.1.86). Catalysed by ketol-acid reductoisomerase: HPPC_01675.
Step 3: 3-Hydroxy-3-methyl-2-oxobutanoic acid <=> (R)-2,3-Dihydroxy-3-methylbutanoate. (R)-2,3-Dihydroxy-3-methylbutanoate + NADP+ <=> 3-Hydroxy-3-methyl-2-oxobutanoic acid + NADPH + H+ (R04440, EC 1.1.1.86). Catalysed by ketol-acid reductoisomerase: HPPC_01675.
* Alternative to steps 2-3: (S)-2-Acetolactate => (R)-2,3-Dihydroxy-3-methylbutanoate. (R)-2,3-Dihydroxy-3-methylbutanoate + NADP+ <=> (S)-2-Acetolactate + NADPH + H+ (R04439, EC 1.1.1.86). Catalysed by ketol-acid reductoisomerase: HPPC_01675.
Step 4: (R)-2,3-Dihydroxy-3-methylbutanoate => 3-Methyl-2-oxobutanoic acid. Reaction R04441. No gene is listed for this step.
Step 5: 3-Methyl-2-oxobutanoic acid => L-Valine. L-Valine + 2-Oxoglutarate <=> 3-Methyl-2-oxobutanoic acid + L-Glutamate (R01214, EC 2.6.1.42). Catalysed by branched-chain amino acid aminotransferase: HPPC_07185.
Step 6: New starting compound: 2-Oxobutanoate => (S)-2-Aceto-2-hydroxybutanoate. Reaction R08648. No gene is listed for this step.
Step 7: (S)-2-Aceto-2-hydroxybutanoate <=> (R)-3-Hydroxy-3-methyl-2-oxopentanoate (R05069, EC 1.1.1.86). Catalysed by ketol-acid reductoisomerase: HPPC_01675.
Step 8: (R)-3-Hydroxy-3-methyl-2-oxopentanoate <=> (R)-2,3-Dihydroxy-3-methylpentanoate. (R)-2,3-Dihydroxy-3-methylpentanoate + NADP+ <=> (R)-3-Hydroxy-3-methyl-2-oxopentanoate + NADPH + H+ (R05068, EC 1.1.1.86). Catalysed by ketol-acid reductoisomerase: HPPC_01675.
Step 9: (R)-2,3-Dihydroxy-3-methylpentanoate => (S)-3-Methyl-2-oxopentanoic acid. Reaction R05070. No gene is listed for this step.
Step 10: (S)-3-Methyl-2-oxopentanoic acid => L-Isoleucine. L-Isoleucine + 2-Oxoglutarate <=> (S)-3-Methyl-2-oxopentanoic acid + L-Glutamate (R02199, EC 2.6.1.42). Catalysed by branched-chain amino acid aminotransferase: HPPC_07185.

Further reactions:
* L-Leucine <=> 4-Methyl-2-oxopentanoate. L-Leucine + 2-Oxoglutarate <=> 4-Methyl-2-oxopentanoate + L-Glutamate (R01090, EC 2.6.1.42). Catalysed by branched-chain amino acid aminotransferase: HPPC_07185.

Compounds on the reference map, across all species:
Pyruvate; Acetyl-CoA; 2-Oxobutanoate; L-Leucine; 3-Methyl-2-oxobutanoic acid; L-Valine; L-Threonine; 4-Methyl-2-oxopentanoate; L-Isoleucine; (S)-3-Methyl-2-oxopentanoic acid; 2-Methylmaleate; alpha-Isopropylmalate; (R)-2-Methylmalate; 2-Isopropylmaleate; 3-Hydroxy-3-methyl-2-oxobutanoic acid; (2S)-2-Isopropyl-3-oxosuccinate; (R)-2,3-Dihydroxy-3-methylbutanoate; (2R,3S)-3-Isopropylmalate; (S)-2-Aceto-2-hydroxybutanoate; (R)-2,3-Dihydroxy-3-methylpentanoate; (S)-2-Acetolactate; D-erythro-3-Methylmalate; (R)-3-Hydroxy-3-methyl-2-oxopentanoate

The pathway described above: Valine, leucine and isoleucine biosynthesis - Helicobacter pylori PeCan4
KEGG pathway hpc00290
Class: Metabolism > Amino acid metabolism

Related pathways:
* Glycine, serine and threonine metabolism; Valine, leucine and isoleucine degradation; Pyruvate metabolism
